Phospholipid Biosynthesis CL(12:0/14:0/20:1(11Z)/22:1(11Z)) (PW757812)

Organism: Escherichia coli
Category: Metabolic

Description
Phospholipids are membrane components in E. coli. The major phospholipids of E. coli are phosphatidylethanolamine, phosphatidylglycerol and cardiolipin. All phospholipids contain sn-glycerol-3-phosphate esterified with fatty acids at the sn-1 and sn-2 positions. The reaction starts from a glycerone phosphate (dihydroxyacetone phosphate) produced in glycolysis. The glycerone phosphate is transformed to a sn-glycerol 3-phosphate (glycerol 3 phosphate) by NADPH driven glycerol-3-phosphate dehydrogenase. Sn-glycerol 3-phosphate is transformed to a 1-acyl-sn-glycerol 3-phosphate(1-oleyl-2-lyso-phosphatidate , 1-palmitoylglycerol 3-phosphate , 1-stearoyl-sn-glycerol 3-phosphate). This can be achieve by a sn-glycerol-3-phosphate 1-0-acyltransferase that interacts either with a long-chain acyl-CoA or with an acyl-[acp]. The 1-acyl-sn-glycerol 3-phosphate is transformed into a 1,2-diacyl-sn-glycerol 3-phosphate through a 1-acylglycerol-3-phosphate O-acyltransferase. This compound is then converted into a CPD-diacylglycerol through a CTP (phosphatidate cytididyltransferase. CPD-diacylglycerol can be transformed either to a L-1-phosphatidylserine or a L-1-phosphatidylglycerol-phosphate through a phosphatidylserine synthase or a phosphatidylglycerophosphate synthase respectively. The L-1-phosphatidylserine transforms into L-1-phosphatidylethanolamine through a phosphatidylserine decarboxylase, o the other hand L-1-phosphatidylglycerol-phosphate gets transformed into a L-1-phosphatidyl-glycerol through a phosphatidylglycerophosphatase. These 2 products combines produce a cardiolipin and a ethanolamine. The L-1 phosphatidyl-glycerol can also interact with cardiolipin synthase resulting in a glycerol and a cardiolipin.

References
PMID 26443744